One subsystem of GCF_000154205.1_ASM15420v1_genomic (zimmmermann-kogadeeva-group/GEMsembler), a genome-scale metabolic model of an organism or community that the file does not name: 8 reactions and 15 genes.

1. L-Glutamine amidohydrolase, EC 6.3.5.5, 2.7.2.9
   H2O + L-Glutamine -> L-Glutamate + NH3  (cytosol)
   Genes: (NZ_DS362243.1_119758_122949 or NZ_DS362247.1_27878_31078) and NZ_DS362243.1_118461_119534 and (NZ_DS362243.1_108174_106453 or NZ_DS362249.1_61802_62731) and NZ_DS362249.1_173636_173049
   KEGG R00256; MetaNetX MNXR100030

2. N2-Acetyl-L-ornithine:2-oxoglutarate aminotransferase, EC 2.6.1.11, 2.6.1.69
   2-Oxoglutarate + N-Acetylornithine <-> L-Glutamate + 2-Acetamido-5-oxopentanoate  (cytosol)
   Genes: NZ_DS362234.1_78160_79275
   KEGG R02283; MetaNetX MNXR95388

3. N-acetyl-L-glutamate-5-semialdehyde:NADP+ 5-oxidoreductase (phosphrylating), EC 1.2.1.38
   Phosphate + NADP + 2-Acetamido-5-oxopentanoate <-> H+ + NADPH + n-acetylglutamyl-phosphate  (cytosol)
   Genes: NZ_DS362234.1_77228_78148
   KEGG R03443; MetaNetX MNXR95530

4. ATP:N-acetyl-L-glutamate 5-phosphotransferase, EC 2.7.2.8
   ATP + N-Acetyl-L-glutamate <-> ADP + n-acetylglutamyl-phosphate  (cytosol)
   Genes: NZ_DS362239.1_30628_29864
   KEGG R02649; MetaNetX MNXR95256

5. hydrogen-carbonate:L-glutamine amido-ligase (ADP-forming, carbamate-phosphorylating), EC 6.3.5.5, 2.7.2.9
   H2O + 2 ATP + L-Glutamine + H2CO3 -> 2 H+ + 2 ADP + Phosphate + L-Glutamate + Carbamoylphosphate  (cytosol)
   Genes: (NZ_DS362243.1_119758_122949 or NZ_DS362247.1_27878_31078) and NZ_DS362243.1_118461_119534
   KEGG R00575; MetaNetX MNXR96485

6. L-Citrulline:L-aspartate ligase (AMP-forming), EC 6.3.4.5
   ATP + L-Aspartate + Citrulline -> 2 H+ + AMP + PPi + L-Argininosuccinate  (cytosol)
   Genes: NZ_DS362239.1_74925_76187 or NZ_DS362245.1_110771_110037 or NZ_DS362246.1_297137_296163 or NZ_DS362249.1_222494_223474 or NZ_DS362234.1_75778_76911
   MetaNetX MNXR95949

7. 2-(Nomega-L-arginino)succinate arginine-lyase (fumarate-forming), EC 4.3.2.1
   L-Argininosuccinate <-> L-Arginine + Fumarate  (cytosol)
   Genes: NZ_DS362234.1_85878_84748
   MetaNetX MNXR95948

8. rxn07456, EC 6.3.5.5, 2.7.2.9
   2 ATP + NH3 + H2CO3 -> 2 H+ + 2 ADP + Phosphate + Carbamoylphosphate  (cytosol)
   Genes: (NZ_DS362243.1_119758_122949 or NZ_DS362247.1_27878_31078) and NZ_DS362243.1_118461_119534
   KEGG R07641; MetaNetX MNXR96486

Subsystem: L-arginine biosynthesis IV (archaebacteria)